Cell wall biosynthesis in Escherichia coli 5905
Subsystem of AGORA2 Escherichia coli 5905, a genome-scale metabolic model of Escherichia coli 5905, version 2.01. It holds 39 reactions and 37 genes.

- CMP + 2 proton + Plasmenylethanolamine <=> 1-Alkenyl-2-acylglycerol + CDP-ethanolamine(1-) in the cytosol. R07384, encoded by WP_000964134.1 or BE22_RS23880.
- Ethanolamine => Acetaldehyde + Ammonium in the cytosol. Ethanolamine ammonia-lyase (EC 4.3.1.7), encoded by (WP_000769961.1 or BE22_RS08950) or (BE22_RS08955 or WP_000372370.1) or (WP_000423729.1 or BE22_RS17080).
- Ethanolamine + hydrogenphosphate => (2-Aminoethyl)phosphonate + Hydrogen peroxide in the cytosol. Ethanolamine phosphorylase (EC 4.99.1.-), encoded by BE22_RS04290.
- Acetyl-CoA + D-Glucosamine 1-phosphate => N-Acetyl-D-glucosamine 1-phosphate + Coenzyme A + proton in the cytosol. glucosamine-1-phosphate N-acetyltransferase (EC 2.3.1.157), encoded by 1005558.3.5087_5_4.peg.
- ATP + Ammonium + Undecaprenyl-diphospho-N-acetylmuramoyl-(N-acetylglucosamine)-L-alanyl-D-glutamyl-L-lysyl-D-alanyl-D-alanine => ADP + proton + hydrogenphosphate + Undecaprenyl-diphospho-N-acetylmuramoyl-(N-acetylglucosamine)-L-alanyl-D-glutaminyl-L-lysyl-D-alanyl-D-alanine in the cytosol. glutamine synthetase (uaaAgld) (EC 6.3.1.2), encoded by BE22_RS01550.
- 3-hydroxyadipyl-CoA + Nicotinamide adenine dinucleotide => 2 proton + Nicotinamide adenine dinucleotide - reduced + 3-Oxoadipyl-CoA in the cytosol. 3-hydroxybutyryl-CoA dehydrogenase (EC 1.1.1.157), no gene assigned.
- Glycerol 3-phosphate + fa6coa,Iso-C16:0 CoA Isohexadecanoyl-CoA <=> 1-hexadecanoyl-sn-glycerol 3-phosphate + Coenzyme A in the cytosol. Hexadecanoyl(palmitoyl)-glycerol-3-phosphate O-acyltransferase, encoded by (BE22_RS00825 or WP_001272796.1) or (BE22_RS05675 and BE22_RS17625).
- D-Glucosamine 1-phosphate <=> D-Glucosamine 6-phosphate in the cytosol. phosphoglucosamine mutase (EC 5.4.2.10), encoded by 1005558.3.4435_3.peg.
- Glycerol 3-phosphate + Stearoyl-CoA (n-C18:0CoA) => 1-octadecanoyl-sn-glycerol 3-phosphate + Coenzyme A in the cytosol. Stearoyl-glycerol-3-phosphate O-acyltransferase, encoded by (BE22_RS00825 or WP_001272796.1) or (BE22_RS05675 and BE22_RS17625).
- Glycerol 3-phosphate + Tetradecanoyl-CoA (n-C14:0CoA) <=> 1-tetradecanoyl-sn-glycerol 3-phosphate + Coenzyme A in the cytosol. Tetradecanoyl-CoA(myristoyl)-glycerol-3-phosphate O-acyltransferase, encoded by (WP_001272796.1 or BE22_RS00825) or (BE22_RS05675 and BE22_RS17625).
- dTDP-4-dehydro-6-deoxy-alpha-D-glucose(2-) + L-glutamate => 2-Oxoglutarate + dTDP-4-amino-4,6-dideoxy-D-galactose in the cytosol. dTDP-4-amino-4,6-dideoxy-D-glucose transaminase (EC 2.6.1.59), encoded by BE22_RS01910.
- Acetyl-CoA + dTDP-4-amino-4,6-dideoxy-D-galactose => Coenzyme A + dTDP-4-acetamido-4,6-dideoxy-D-galactose + proton in the cytosol. dTDP-4-amino-4,6-dideoxy-D-glucose acetyltransferase (EC 2.3.1.210), encoded by BE22_RS01915.
- dTDP-4-dehydro-6-deoxy-alpha-D-glucose(2-) => dTDP-4-dehydro-6-deoxy-L-mannose(2-) in the cytosol. DTDP-4-Dehydrorhamnose 3, 5-Epimerase (EC 5.1.3.13), no gene assigned.
- Myristoyllipoteichoic acid (n=24), linked, unsubstituted + 24 UDP-N-acetyl-alpha-D-glucosamine(2-) <=> 24 proton + Myristoyllipoteichoic acid (n=24), linked, N-acetyl-D-glucosamine + 24 UDP in the cytosol. myristoyl-lipoteichoic acid synthesis (n=24), linked, N-acetylglucosamine substituted (EC 2.7.8.-), encoded by BE22_RS01945.
- Palmitoyllipoteichoic acid (n=24), linked, unsubstituted + 24 UDP-N-acetyl-alpha-D-glucosamine(2-) <=> 24 proton + Palmitoyllipoteichoic acid (n=24), linked, N-acetyl-D-glucosamine + 24 UDP in the cytosol. palmitoyl-lipoteichoic acid synthesis (n=24), linked, N-acetylglucosamine substituted (EC 2.7.8.-), encoded by BE22_RS01945.
- Stearoyllipoteichoic acid (n=24), linked, unsubstituted + 24 UDP-N-acetyl-alpha-D-glucosamine(2-) <=> 24 proton + Stearoyllipoteichoic acid (n=24), linked, N-acetyl-D-glucosamine + 24 UDP in the cytosol. stearoyl-lipoteichoic acid synthesis (n=24), linked, N-acetylglucosamine substituted (EC 2.7.8.-), encoded by BE22_RS01945.
- Anteisopentadecanoyllipoteichoic acid (n=24), linked, unsubstituted + 24 UDP-N-acetyl-alpha-D-glucosamine(2-) <=> Anteisopentadecanoyllipoteichoic acid (n=24), linked, N-acetyl-D-glucosamine + 24 proton + 24 UDP in the cytosol. anteisopentadecanoyl-lipoteichoic acid synthesis (n=24), linked, N-acetylglucosamine substituted (EC 2.7.8.-), encoded by BE22_RS01945.
- Anteisoheptadecanoyllipoteichoic acid (n=24), linked, unsubstituted + 24 UDP-N-acetyl-alpha-D-glucosamine(2-) <=> Anteisoheptadecanoyllipoteichoic acid (n=24), linked, N-acetyl-D-glucosamine + 24 proton + 24 UDP in the cytosol. anteisoheptadecanoyl-lipoteichoic acid synthesis (n=24), linked, N-acetylglucosamine substituted (EC 2.7.8.-), encoded by BE22_RS01945.
- Isotetradecanoyllipoteichoic acid (n=24), linked, unsubstituted + 24 UDP-N-acetyl-alpha-D-glucosamine(2-) <=> 24 proton + Isotetradecanoyllipoteichoic acid (n=24), linked, N-acetyl-D-glucosamine + 24 UDP in the cytosol. isotetradecanoyl-lipoteichoic acid synthesis (n=24), linked, N-acetylglucosamine substituted (EC 2.7.8.-), encoded by BE22_RS01945.
- Isopentadecanoyllipoteichoic acid (n=24), linked, unsubstituted + 24 UDP-N-acetyl-alpha-D-glucosamine(2-) <=> 24 proton + Isopentadecanoyllipoteichoic acid (n=24), linked, N-acetyl-D-glucosamine + 24 UDP in the cytosol. isopentadecanoyl-lipoteichoic acid synthesis (n=24), linked, N-acetylglucosamine substituted (EC 2.7.8.-), encoded by BE22_RS01945.
- Isohexadecanoyllipoteichoic acid (n=24), linked, unsubstituted + 24 UDP-N-acetyl-alpha-D-glucosamine(2-) <=> 24 proton + Isohexadecanoyllipoteichoic acid (n=24), linked, N-acetyl-D-glucosamine + 24 UDP in the cytosol. isohexadecanoyl-lipoteichoic acid synthesis (n=24), linked, N-acetylglucosamine substituted (EC 2.7.8.-), encoded by BE22_RS01945.
- Isoheptadecanoyllipoteichoic acid (n=24), linked, unsubstituted + 24 UDP-N-acetyl-alpha-D-glucosamine(2-) <=> 24 proton + Isoheptadecanoyllipoteichoic acid (n=24), linked, N-acetyl-D-glucosamine + 24 UDP in the cytosol. isoheptadecanoyl-lipoteichoic acid synthesis (n=24), linked, N-acetylglucosamine substituted (EC 2.7.8.-), encoded by BE22_RS01945.
- proton + Nicotinamide adenine dinucleotide phosphate - reduced + UDP-N-acetyl-3-O-(1-carboxyvinyl)-D-glucosamine => Nicotinamide adenine dinucleotide phosphate + UDP-N-acetylmuramate in the cytosol. UDP-N-acetylenolpyruvoylglucosamine reductase (EC 1.1.1.158), encoded by BE22_RS01190 or WP_001016662.1.
- L-alanine + ATP + UDP-N-acetylmuramate => ADP + proton + hydrogenphosphate + UDP-N-acetylmuramoyl-L-alanine in the cytosol. UDP-N-acetylmuramoyl-L-alanine synthetase (EC 6.3.2.8), encoded by BE22_RS23860 or (WP_000044848.1 or WP_000919231.1).
- ATP + D-Glutamate + UDP-N-acetylmuramoyl-L-alanine => ADP + proton + hydrogenphosphate + UDP-N-acetylmuramoyl-L-alanyl-D-glutamate in the cytosol. UDP-N-acetylmuramoyl-L-alanyl-D-glutamate synthetase (EC 6.3.2.9), encoded by BE22_RS23875.
- ATP + L-lysine + UDP-N-acetylmuramoyl-L-alanyl-D-glutamate <=> ADP + proton + hydrogenphosphate + UDP-N-acetylmuramoyl-L-alanyl-alpha-D-glutamyl-L-lysine in the cytosol. UDP-N-acetylmuramoyl-L-alanyl-D-glutamate:L-lysine ligase, encoded by BE22_RS06650 or WP_000192748.1.
- meso-2,6-Diaminoheptanedioate + ATP + UDP-N-acetylmuramoyl-L-alanyl-D-glutamate => ADP + proton + hydrogenphosphate + UDP-N-acetylmuramoyl-L-alanyl-D-gamma-glutamyl-meso-2,6-diaminopimelate in the cytosol. UDP-N-acetylmuramoyl-L-alanyl-D-glutamyl-meso-2,6-diaminopimelate synthetase (EC 6.3.2.13), encoded by BE22_RS23890.
- D-Alanyl-D-alanine + ATP + UDP-N-acetylmuramoyl-L-alanyl-D-gamma-glutamyl-meso-2,6-diaminopimelate => ADP + proton + hydrogenphosphate + UDP-N-acetylmuramoyl-L-alanyl-D-glutamyl-meso-2,6-diaminopimeloyl-D-alanyl-D-alanine in the cytosol. UDP-N-acetylmuramoyl-L-alanyl-D-glutamyl-meso-2,6-diaminopimeloyl-D-alanyl-D-alanine synthetase (EC 6.3.2.15), no gene assigned.
- Undecaprenyl phosphate + UDP-N-acetylmuramoyl-L-alanyl-D-glutamyl-meso-2,6-diaminopimeloyl-D-alanyl-D-alanine => Undecaprenyl-diphospho-N-acetylmuramoyl-L-alanyl-D-glutamyl-meso-2,6-diaminopimeloyl-D-alanyl-D-alanine + UMP in the cytosol. phospho-N-acetylmuramoyl-pentapeptide-transferase (meso-2,6-diaminopimelate) (EC 2.7.8.13), encoded by BE22_RS23880 or WP_000964134.1.
- UDP-N-acetyl-alpha-D-glucosamine(2-) + Undecaprenyl-diphospho-N-acetylmuramoyl-L-alanyl-D-glutamyl-meso-2,6-diaminopimeloyl-D-alanyl-D-alanine => proton + Undecaprenyl-diphospho-N-acetylmuramoyl-(N-acetylglucosamine)-L-ala-D-glu-meso-2,6-diaminopimeloyl-D-ala-D-ala + UDP in the cytosol. UDP-N-acetylglucosamine-N-acetylmuramyl-(pentapeptide)pyrophosphoryl-undecaprenol N-acetylglucosamine transferase (EC 2.4.1.227), encoded by BE22_RS23865 or WP_000016559.1.
- ATP + Ammonium + Undecaprenyl-diphospho-N-acetylmuramoyl-(N-acetylglucosamine)-L-ala-D-glu-meso-2,6-diaminopimeloyl-D-ala-D-ala => ADP + proton + hydrogenphosphate + Undecaprenyl-diphospho-N-acetylmuramoyl-(N-acetylglucosamine)-L-alanyl-D-glutaminyl-meso-2,6-diaminopimeloyl-D-alanyl-D-alanine in the cytosol. glutamine synthetase (uaagmda) (EC 6.3.1.2), encoded by BE22_RS01550.
- Peptidoglycan polymer (n-1 subunits) + proton + Undecaprenyl-diphospho-N-acetylmuramoyl-(N-acetylglucosamine)-L-ala-D-glu-meso-2,6-diaminopimeloyl-D-ala-D-ala => Peptidoglycan polymer (n subunits) + Carbon dioxide + Undecaprenyl diphosphate in the cytosol. Peptidoglycan subunit synthesis, encoded by BE22_RS23580 or BE22_RS04195.
- Water + Undecaprenyl diphosphate => proton + hydrogenphosphate + Undecaprenyl phosphate in the cytosol. undecaprenyl-diphosphatase (EC 3.6.1.27), encoded by WP_001301859.1 or BE22_RS05685 or WP_001281927.1.
- UDP-N-acetyl-alpha-D-glucosamine(2-) + Undecaprenyl phosphate => UMP + Undecaprenyl diphospho N-acetyl-glucosamine in the cytosol. UDP-N-acetylglucosamine:undecaprenylphosphate N-acetylglucosamine -1-phosphate transferase (EC 2.7.8.33), encoded by BE22_RS01945.
- UDP-N-acetylmuramoyl-L-alanyl-gamma-D-glutamyl-L-lysyl-D-alanyl-D-alanine + Undecaprenyl phosphate => Undecaprenyl-diphospho-N-acetylmuramoyl-L-alanyl-gamma-D-glutamyl-L-lysyl-D-alanyl-D-alanine + UMP in the cytosol. phospho-N-acetylmuramoyl-pentapeptide-transferase (gamma-glutamate) (EC 2.7.8.13), encoded by BE22_RS23880 or WP_000964134.1.
- Undecaprenyl-diphospho-N-acetylmuramoyl-L-alanyl-gamma-D-glutamyl-L-lysyl-D-alanyl-D-alanine + UDP-N-acetyl-alpha-D-glucosamine(2-) => proton + Undecaprenyl-diphospho-N-acetylmuramoyl-(N-acetylglucosamine)-L-alanyl-gamma-D-glutamyl-L-lysyl-D-alanyl-D-alanine + UDP in the cytosol. UDP-N-acetylglucosamine-N-acetylmuramyl-(pentapeptide)pyrophosphoryl-undecaprenol N-acetylglucosamine transferase (EC 2.4.1.227), encoded by BE22_RS23865 or WP_000016559.1.
- ATP + Ammonium + Undecaprenyl-diphospho-N-acetylmuramoyl-(N-acetylglucosamine)-L-alanyl-gamma-D-glutamyl-L-lysyl-D-alanyl-D-alanine => ADP + proton + hydrogenphosphate + Undecaprenyl-diphospho-N-acetylmuramoyl-(N-acetylglucosamine)-L-alanyl-D-isoglutaminyl-L-lysyl-D-alanyl-D-alanine in the cytosol. glutamine synthetase (uaaGgla) (EC 6.3.1.2), encoded by BE22_RS01550.
- Farnesyl diphosphate + 8 Isopentenyl diphosphate => 8 Diphosphate + Undecaprenyl diphosphate in the cytosol. Undecaprenyl diphosphate synthase (EC 2.5.1.31), encoded by BE22_RS23465.
- 2-Octaprenyl-6-methoxy-1,4-benzoquinone + S-Adenosyl-L-methionine => 2-Octaprenyl-3-methyl-6-methoxy-1,4-benzoquinone + S-Adenosyl-L-homocysteine + proton in the cytosol. URFGTT (EC 2.1.1.-), encoded by 1005558.3.5185_13.peg.